Path2Models BMID000000141505: Reactions with no subsystem (part 5 of 6)
Organism: Citrobacter koseri (strain ATCC BAA-895 / CDC 4225-83 / SGSC4696)
870 reactions and 573 genes.

- H2O + dADP + an oxidized NrdH glutaredoxin-like protein <=> ADP + a reduced NrdH glutaredoxin-like protein in the intracellular. MNXR63987_i (EC 1.17.4.-), no gene assigned.
- H(+) + guanosine 3',5'-bis(diphosphate) + AMP <=> ATP + GDP(2-) in the intracellular. MNXR55552_i (EC 2.7.6.5), encoded by MetaCyc_GJ8L_4127_MONOMER or MetaCyc_GJ8L_5089_MONOMER.
- H(+) + succinate(2-) + Iminoaspartate <=> L-aspartate(1-) + fumarate(2-) in the intracellular. MNXR55084_i (EC 1.4.3.-, 1.4.3.16), encoded by MetaCyc_GJ8L_208_MONOMER.
- H(+) + canavaninosuccinate + diphosphate(3-) + AMP <=> O-ureidohomoserine + ATP + L-aspartate(1-) in the intracellular. MNXR20784_i (EC 6.3.4.5), encoded by MetaCyc_GJ8L_4560_MONOMER.
- carbamoyl phosphate(2-) + L-canaline <=> O-ureidohomoserine + phosphate in the intracellular. MNXR23556_i (EC 2.1.3.-), encoded by MetaCyc_GJ8L_3544_MONOMER or MetaCyc_GJ8L_3550_MONOMER.
- an L-amino acid + L-aspartate(1-) <=> a dipetide with aspartate at N-terminal + H2O in the intracellular. MNXR36924_i (EC 3.4.13.21), encoded by MetaCyc_GJ8L_3890_MONOMER.
- L-canavanine + fumarate(2-) <=> canavaninosuccinate in the intracellular. MNXR22505_i (EC 4.3.2.1), encoded by MetaCyc_GJ8L_3027_MONOMER.
- H(+) + 3-methyl-2-oxobutanoate <=> CO(2) + isobutyraldehyde in the intracellular. MNXR22886_i (EC 4.1.1.72), encoded by MetaCyc_GJ8L_409_MONOMER.
- a cis-Δ3-decenoyl-[acp] + a malonyl-[acp] <=> a 3-oxo-cis-Δ5-dodecenoyl-[acp] + CO(2) + holo-[acyl-carrier protein] in the intracellular. MNXR37931_i, encoded by MetaCyc_GJ8L_462_MONOMER or MetaCyc_GJ8L_4903_MONOMER.
- a cis,cis-delta7,25-C44:2-[acp] + a malonyl-[acp] <=> a cis,cis-delta9,27-3-oxo-C46:2-[acp] + CO(2) + holo-[acyl-carrier protein] in the intracellular. MNXR64069_i (EC 2.3.1.179), encoded by MetaCyc_GJ8L_462_MONOMER or MetaCyc_GJ8L_4903_MONOMER.
- a cis,cis-delta11,29-3-oxo-C48:2-[acp] + CO(2) + holo-[acyl-carrier protein] <=> a cis,cis-delta9,27-C46:2-[acp] + a malonyl-[acp] in the intracellular. MNXR64082_i (EC 2.3.1.179), encoded by MetaCyc_GJ8L_462_MONOMER or MetaCyc_GJ8L_4903_MONOMER.
- a malonyl-[acp] + a cis,cis-delta19-37-C56:2-[acp] <=> a cis,cis-delta21,39-3-oxo-C58:2-[acp] + CO(2) + holo-[acyl-carrier protein] in the intracellular. MNXR64071_i (EC 2.3.1.179), encoded by MetaCyc_GJ8L_462_MONOMER or MetaCyc_GJ8L_4903_MONOMER.
- a cis,cis-delta5,17-C36:2-[acp] + a malonyl-[acp] <=> a cis,cis-delta7,19-3-oxo-C38:2-[acp] + CO(2) + holo-[acyl-carrier protein] in the intracellular. MNXR64088_i (EC 2.3.1.179), encoded by MetaCyc_GJ8L_462_MONOMER or MetaCyc_GJ8L_4903_MONOMER.
- a cis,cis-delta5,23-C42:2-[acp] + a malonyl-[acp] <=> a cis,cis-delta7,25-3-oxo-C44:2-[acp] + CO(2) + holo-[acyl-carrier protein] in the intracellular. MNXR64048_i (EC 2.3.1.179), encoded by MetaCyc_GJ8L_462_MONOMER or MetaCyc_GJ8L_4903_MONOMER.
- a cis,cis-delta15,27-C46:2-[acp] + a malonyl-[acp] <=> a cis,cis-delta17,29-3-oxo-C48:2-[acp] + CO(2) + holo-[acyl-carrier protein] in the intracellular. MNXR64076_i (EC 2.3.1.179), encoded by MetaCyc_GJ8L_462_MONOMER or MetaCyc_GJ8L_4903_MONOMER.
- a cis,cis-delta11,29-C48:2-[acp] + a malonyl-[acp] <=> a cis,cis-delta13,31-3-oxo-C50:2-[acp] + CO(2) + holo-[acyl-carrier protein] in the intracellular. MNXR64010_i (EC 2.3.1.179), encoded by MetaCyc_GJ8L_462_MONOMER or MetaCyc_GJ8L_4903_MONOMER.
- a cis,cis-delta7,19-C38:2-[acp] + a malonyl-[acp] <=> a cis,cis-delta9,21-3-oxo-C40:2-[acp] + CO(2) + holo-[acyl-carrier protein] in the intracellular. MNXR64023_i (EC 2.3.1.179), encoded by MetaCyc_GJ8L_462_MONOMER or MetaCyc_GJ8L_4903_MONOMER.
- a cis,cis-delta17,35-C54:2-[acp] + a malonyl-[acp] <=> a cis,cis-delta19,37-3-oxo-C56:2-[acp] + CO(2) + holo-[acyl-carrier protein] in the intracellular. MNXR64055_i (EC 2.3.1.179), encoded by MetaCyc_GJ8L_462_MONOMER or MetaCyc_GJ8L_4903_MONOMER.
- a cis,cis-delta17,29-C48:2-[acp] + a malonyl-[acp] <=> a cis,cis-delta19,31-3-oxo-C50:2-[acp] + CO(2) + holo-[acyl-carrier protein] in the intracellular. MNXR64087_i (EC 2.3.1.179), encoded by MetaCyc_GJ8L_462_MONOMER or MetaCyc_GJ8L_4903_MONOMER.
- a cis,cis-delta13,25-C44:2-[acp] + a malonyl-[acp] <=> a cis,cis-delta15,27-3-oxo-C46:2-[acp] + CO(2) + holo-[acyl-carrier protein] in the intracellular. MNXR64060_i (EC 2.3.1.179), encoded by MetaCyc_GJ8L_462_MONOMER or MetaCyc_GJ8L_4903_MONOMER.
- a cis,cis-delta11,23-C42:2-[acp] + a malonyl-[acp] <=> a cis,cis-delta13,25-3-oxo-C44:2-[acp] + CO(2) + holo-[acyl-carrier protein] in the intracellular. MNXR64046_i (EC 2.3.1.179), encoded by MetaCyc_GJ8L_462_MONOMER or MetaCyc_GJ8L_4903_MONOMER.
- a cis,cis-delta3,15-C34:2-[acp] + a malonyl-[acp] <=> a cis,cis-delta5,17-3-oxo-C36:2-[acp] + CO(2) + holo-[acyl-carrier protein] in the intracellular. MNXR64030_i (EC 2.3.1.179), encoded by MetaCyc_GJ8L_462_MONOMER or MetaCyc_GJ8L_4903_MONOMER.
- a cis,cis-delta15,33-C52:2-[acp] + a malonyl-[acp] <=> a cis,cis-delta17,35-3-oxo-C54:2-[acp] + CO(2) + holo-[acyl-carrier protein] in the intracellular. MNXR64090_i (EC 2.3.1.179), encoded by MetaCyc_GJ8L_462_MONOMER or MetaCyc_GJ8L_4903_MONOMER.
- a cis,cis-delta3,21-C40:2-[acp] + a malonyl-[acp] <=> a cis,cis-delta5,23-3-oxo-C42:2-[acp] + CO(2) + holo-[acyl-carrier protein] in the intracellular. MNXR64081_i (EC 2.3.1.179), encoded by MetaCyc_GJ8L_462_MONOMER or MetaCyc_GJ8L_4903_MONOMER.
- a cis,cis-delta11,23-3-oxo-C42:2-[acp] + CO(2) + holo-[acyl-carrier protein] <=> a cis,cis-delta9,21-C40:2-[acp] + a malonyl-[acp] in the intracellular. MNXR64070_i (EC 2.3.1.179), encoded by MetaCyc_GJ8L_462_MONOMER or MetaCyc_GJ8L_4903_MONOMER.
- CoA + CO(2) + a 3-oxo-behenoyl-[acp] <=> icosanoyl-CoA(4-) + a malonyl-[acp] in the intracellular. MNXR24531_i (EC 2.3.1.41), encoded by MetaCyc_GJ8L_1964_MONOMER.
- a cis,cis-delta13,31-C50:2-[acp] + a malonyl-[acp] <=> a cis,cis-delta15,33-3-oxo-C52:2-[acp] + CO(2) + holo-[acyl-carrier protein] in the intracellular. MNXR64016_i (EC 2.3.1.179), encoded by MetaCyc_GJ8L_462_MONOMER or MetaCyc_GJ8L_4903_MONOMER.
- 2-Hydroxymuconate semialdehyde + CO(2) <=> H(+) + H(+) + 2-hydroxy-5-carboxymuconate-6-semialdehyde in the intracellular. MNXR62231_i, no gene assigned.
- H(+) + 2-hydroxy-5-carboxymuconate-6-semialdehyde <=> 3,4-dihydroxybenzoate + dioxygen in the intracellular. MNXR21085_i, no gene assigned.
- 2 H(+) + dioxygen + L-tryptophan zwitterion <=> N-formylkynurenine in the intracellular. MNXR37809_i (EC 1.13.11.11, 1.13.11.52), encoded by MetaCyc_GJ8L_2842_MONOMER.
- 2 H(+) + H2O + dioxygen + 4-Imidazolone-5-propanoate <=> NH4(+) + formate + 4-oxoglutaramate in the intracellular. MNXR63351_i, no gene assigned.
- H2O + formyl-L-methionyl peptide <=> H(+) + formate + methionyl peptide in the intracellular. Formyl-L-methionyl peptide amidohydrolase (EC 3.5.1.88), encoded by MetaCyc_GJ8L_4685_MONOMER.
- H2O + formyl-isoglutamine <=> formate + L-isoglutamine in the intracellular. MNXR22864_i, no gene assigned.
- formate + propanoyl-CoA <=> CoA + 2-oxobutanoate in the intracellular. MNXR61996_i (EC 2.3.1.-), encoded by MetaCyc_GJ8L_4500_MONOMER.
- H(+) + N(2)-formyl-N(1)-(5-phospho-D-ribosyl)glycinamide(2-) + ADP + phosphate <=> ATP + formate + N(1)-(5-phospho-D-ribosyl)glycinamide(1-) in the intracellular. glycinamide ribonucleotide transformylase (EC 2.1.2.-), encoded by MetaCyc_GJ8L_289_MONOMER or MetaCyc_GJ8L_1114_MONOMER.
- H2O + GTP <=> H(+) + formate + 7,8-dihydroneopterin 3'-triphosphate(4-) in the intracellular. GTP 7,8-8,9-dihydrolase (EC 3.5.4.16), encoded by MetaCyc_GJ8L_638_MONOMER or MetaCyc_GJ8L_932_MONOMER.
- 7,8-dihydroneopterin 3'-triphosphate(4-) <=> 7,8-dihydromonapterin triphosphate in the intracellular. MNXR20438_i (EC 5.-.-.-), encoded by MetaCyc_GJ8L_4434_MONOMER.
- 3 H2O + 7,8-dihydromonapterin triphosphate <=> 2 H(+) + 7,8-dihydromonapterin + 3 phosphate in the intracellular. MNXR63939_i, no gene assigned.
- glycolaldehyde + 2-amino-6-(hydroxymethyl)-7,8-dihydropteridin-4-ol <=> 7,8-dihydromonapterin in the intracellular. MNXR62226_i (EC 4.1.2.25), encoded by MetaCyc_GJ8L_4434_MONOMER.
- H2O + GTP <=> H(+) + diphosphate(3-) + 7,8-dihydro-D-neopterin 2',3'-cyclic phosphate(1-) + formate in the intracellular. MNXR20824_i (EC 3.5.4.n2), encoded by MetaCyc_GJ8L_932_MONOMER.
- diphosphate(3-) + a malonate decarboxylase holo-[acyl-carrier-protein] <=> a malonate decarboxylase apo-[acyl-carrier protein] + 2'-(5''-triphosphoribosyl)-3'-dephospho-CoA in the intracellular. MNXR23630_i (EC 2.7.7.66), encoded by MetaCyc_GJ8L_4745_MONOMER.
- 2 H(+) + a citrate lyase apo-[acyl-carrier protein] + 2'-(5''-triphosphoribosyl)-3'-dephospho-CoA <=> diphosphate(3-) + a citrate lyase holo-[acyl-carrier protein] in the intracellular. MNXR61616_i (EC 2.7.7.61), encoded by MetaCyc_GJ8L_2538_MONOMER.
- a carboxy-adenylated small subunit of molybdopterin synthase + diphosphate(3-) <=> a small subunit of molybdopterin synthase + ATP in the intracellular. MNXR21418_i (EC 2.7.7.80), no gene assigned.
- H(+) + ATP + molybdopterin(3-) <=> diphosphate(3-) + adenylyl-molybdopterin in the intracellular. MNXR63502_i (EC 2.7.7.75), encoded by MetaCyc_GJ8L_3370_MONOMER.
- H(+) + molybdic acid + adenylyl-molybdopterin <=> 3 H(+) + AMP + H2O + MoO2-molybdopterin cofactor in the intracellular. adenylyl-molybdopterin:molybdate molybdate transferase (AMP-forming) (EC 2.10.1.1), encoded by MetaCyc_GJ8L_2278_MONOMER.
- H(+) + MoO2-molybdopterin cofactor + GTP <=> diphosphate(3-) + Mo(VI)-molybdopterin guanine dinucleotide in the intracellular. MNXR63860_i (EC 2.7.7.77), encoded by MetaCyc_GJ8L_3151_MONOMER.
- H(+) + an apo glycine-cleavage complex H protein + lipoate + ATP <=> diphosphate(3-) + AMP + a [glycine-cleavage complex H protein] N6-lipoyl-L-lysine in the intracellular. MNXR24114_i (EC 2.7.7.63), encoded by MetaCyc_GJ8L_3395_MONOMER.
- AMP + a [glycine-cleavage complex H protein] N6-lipoyl-L-lysine <=> an apo glycine-cleavage complex H protein + lipoyl-AMP(1-) in the intracellular. MNXR62758_i (EC 2.7.7.63), encoded by MetaCyc_GJ8L_3395_MONOMER.
- AMP + a [lipoyl-carrier protein] N6-lipoyl-L-lysine <=> lipoyl-AMP(1-) + lipoylprotein in the intracellular. MNXR63595_i (EC 2.7.7.63), encoded by MetaCyc_GJ8L_3395_MONOMER.
- H2O + a [lipoyl-carrier protein] N6-lipoyl-L-lysine <=> lipoate + lipoylprotein in the intracellular. MNXR62751_i (EC 3.5.1.-), no gene assigned.
- a [lipoyl-carrier protein] N6-lipoyl-L-lysine + glycine cleavage system lipoyl carrier <=> a [glycine-cleavage complex H protein] N6-lipoyl-L-lysine + lipoylprotein in the intracellular. MNXR62752_i (EC 2.3.1.200), no gene assigned.
- H(+) + diphosphate(3-) + N-acetylmuramoyl-L-alanyl-D-isoglutaminyl-N-(β-D-asparaginyl)-L-lysyl-D-alanyl-D-alanine-diphosphoundecaprenyl-N-acetylglucosamine + AMP <=> N-acetylmuramoyl-L-alanyl-D-isoglutaminyl-N-(β-D-asparatyl)-L-lysyl-D-alanyl-D-alanine-diphosphoundecaprenyl-N-acetylglucosamine + NH4(+) + ATP in the intracellular. MNXR21397_i (EC 6.3.1.-), encoded by MetaCyc_GJ8L_84_MONOMER.
- 7 H(+) + nitrite + 6 a reduced cytochrome c552 <=> 6 an oxidized cytochrome c552 + NH4(+) + 2 H2O in the intracellular. MNXR24220_i (EC 1.7.2.2), encoded by MetaCyc_GJ8L_3799_MONOMER or MetaCyc_GJ8L_3800_MONOMER or MetaCyc_GJ8L_4772_MONOMER.
- 4 H(+) + H2O + 4 porphobilinogen(1-) <=> 4 H(+) + 4 NH4(+) + hydroxymethylbilane in the intracellular. MNXR37222_i (EC 2.5.1.61), encoded by MetaCyc_GJ8L_146_MONOMER.
- H2O + uroporphyrinogen III(8-) <=> hydroxymethylbilane in the intracellular. MNXR32575_i (EC 4.2.1.75), encoded by MetaCyc_GJ8L_145_MONOMER.
- H(+) + NH4(+) <=> NH4(+) in the intracellular. MNXR24226_i, no gene assigned.
- pyrazinecarboxamide + H2O <=> pyrazine-2-carboxylate + NH4(+) in the intracellular. MNXR57681_i (EC 3.5.1.-, 3.5.1.19), encoded by MetaCyc_GJ8L_1794_MONOMER.
- diphosphate(3-) + AMP + 3-phenylpropionyl-CoA <=> CoA + 3-phenylpropionate + ATP in the intracellular. MNXR20707_i, no gene assigned.
- 2 diphosphate(3-) + c-di-GMP(2-) <=> 2 GTP in the intracellular. GTP:GTP guanylyltransferase (EC 2.7.7.65), encoded by MetaCyc_GJ8L_2779_MONOMER.
- 2-Amino-4-hydroxy-6-hydroxymethyl-7,8-dihydropteridine diphosphate + 4-(β-D-ribofuranosyl)aminobenzene-5'-phosphate <=> 2 H(+) + diphosphate(3-) + 7,8-H2pterin-6-yl-methyl-4-(β-D-ribofuranosyl)aminobenzene 5'-phosphate in the intracellular. MNXR55232_i, encoded by MetaCyc_GJ8L_4564_MONOMER.
- diphosphate(3-) + AMP + 3-[(3aS,4S,7aS)-7a-methyl-1,5-dioxo-octahydro-1H-inden-4-yl]propanoyl-CoA <=> CoA + ATP + 9,17-dioxo-1,2,3,4,10,19-hexanorandrostan-5-oate in the intracellular. MNXR22341_i (EC 6.2.1.3), no gene assigned.
- H(+) + diphosphate(3-) + GTP <=> H(+) + guanosine 3'-diphosphate 5'-triphosphate + H2O in the intracellular. MNXR63945_i (EC 3.1.7.2), encoded by MetaCyc_GJ8L_5089_MONOMER.
- ATP + messenger RNA <=> diphosphate(3-) + messenger RNA in the intracellular. MNXR62071_i (EC 2.7.7.19), encoded by MetaCyc_GJ8L_3219_MONOMER.
- ATP + a glutamine synthase <=> diphosphate(3-) + adenylyl-glutamine synthase in the intracellular. MNXR20434_i (EC 2.7.7.42), encoded by MetaCyc_GJ8L_4425_MONOMER.
- H2O + dATP <=> H(+) + diphosphate(3-) + dAMP in the intracellular. MNXR3900_i (EC 3.6.1.-), encoded by MetaCyc_GJ8L_1093_MONOMER.
- 2 H(+) + diphosphate(3-) + AMP + a [tRNAIle2]-2-lysidine34 <=> a [tRNAIle2]-cytidine34 + ATP + L-lysinium(1+) in the intracellular. MNXR63196_i (EC 6.3.4.19), encoded by MetaCyc_GJ8L_3171_MONOMER.
- 3 H(+) + 6 diphosphate(3-) + 6 AMP + enterobactin <=> 6 ATP + 3 2,3-dihydroxybenzoate + 3 L-serine in the intracellular. 2,3-dihydroxybenzoate:L-serine ligase (EC 6.3.2.14), encoded by MetaCyc_GJ8L_2560_MONOMER or MetaCyc_GJ8L_2568_MONOMER.
- diphosphate(3-) + AMP + a tRNA 2-thiouridine34 + a [TusE sulfur carrier protein]-L-cysteine <=> a tRNA uridine34 + a [TusE sulfur carrier protein]-S-sulfanylcysteine + ATP in the intracellular. MNXR24126_i, encoded by MetaCyc_GJ8L_1835_MONOMER.
- H2O + N(alpha)-methyl-L-tryptophan zwitterion + dioxygen <=> hydrogen peroxide + formaldehyde + L-tryptophan zwitterion in the intracellular. MNXR3652_i (EC 1.5.3.2), encoded by MetaCyc_GJ8L_2003_MONOMER.
- 5,6,7,8-tetrahydrobiopterin + dioxygen + L-phenylalanine <=> 4a-hydroxytetrahydrobiopterin + L-tyrosine zwitterion in the intracellular. L-phenylalanine,tetrahydrobiopterin:oxygen oxidoreductase(4-hydroxylating) (EC 1.14.16.1), no gene assigned.
- CO(2) + Cl(-) + protoanemonin <=> (2-chloro-5-oxo-2,5-dihydro-2-furyl)acetate in the intracellular. MNXR24053_i, no gene assigned.
- H2O + (2-chloro-5-oxo-2,5-dihydro-2-furyl)acetate <=> 2 H(+) + Cl(-) + maleylacetate in the intracellular. MNXR13050_i, no gene assigned.
- 2 H(+) + L-2-amino-3-oxobutanoate <=> ammonioacetone + CO(2) in the intracellular. R03758 (EC 1.1.1.103), no gene assigned.
- D-threo-isocitrate(3-) + NAD(+) <=> NADH(2-) + CO(2) + 2-oxoglutarate in the intracellular. MNXR3068_i (EC 1.1.1.286, 1.1.1.41), encoded by MetaCyc_GJ8L_1831_MONOMER.
- H(+) + NADH(2-) + oxalatosuccinate(3-) <=> D-threo-isocitrate(3-) + NAD(+) in the intracellular. MNXR5767_i (EC 1.1.1.-, 1.1.1.41), encoded by MetaCyc_GJ8L_1831_MONOMER.
- H2O + fluoroacetaldehyde + NAD(+) <=> 2 H(+) + NADH(2-) + fluoroacetate in the intracellular. fluoroacetaldehyde:NAD+ oxidoreductase (EC 1.2.1.69), no gene assigned.
- pyruvate + 2-Hydroxyethyl-ThPP <=> H(+) + 2-acetyllactate + Thiamine diphosphate in the intracellular. 2-Acetolactate pyruvate-lyase (carboxylating) (EC 2.2.1.6), encoded by ilvN [CKO_00011] or ilvB [CKO_00013] or ilvG [CKO_00107] or ilvM [CKO_00108] or ilvN [CKO_03300] or ilvI [CKO_03301].
- H(+) + AMP + Thiamine diphosphate <=> ATP + thiamine(1+) in the intracellular. MNXR57101_i (EC 2.7.6.2), no gene assigned.
- H(+) + thiamine(1+) monophosphate(2-) + ADP <=> ATP + thiamine(1+) in the intracellular. MNXR5103_i (EC 2.7.1.89), encoded by MetaCyc_GJ8L_1947_MONOMER.
- H2O + thiamine(1+) monophosphate(2-) <=> thiamine(1+) + phosphate in the intracellular. MNXR5047_i (EC 3.1.3.2), encoded by MetaCyc_GJ8L_3837_MONOMER.
- S-adenosyl-L-homocysteine + cobalt-precorrin-5A <=> S-adenosyl-L-methionine + cobalt-precorrin-4 in the intracellular. MNXR37817_i (EC 2.1.1.133), encoded by MetaCyc_GJ8L_808_MONOMER.
- H(+) + S-adenosyl-L-methionine + cobalt-precorrin-3 <=> S-adenosyl-L-homocysteine + cobalt-precorrin-4 in the intracellular. MNXR37816_i (EC 2.1.1.131), encoded by MetaCyc_GJ8L_810_MONOMER.
- S-adenosyl-L-homocysteine + N7-methylguanine46 in tRNA <=> guanine46 in tRNA + S-adenosyl-L-methionine in the intracellular. MNXR24845_i (EC 2.1.1.33), encoded by MetaCyc_GJ8L_4321_MONOMER.
- H(+) + S-adenosyl-L-homocysteine + cobalt-precorrin-3 <=> S-adenosyl-L-methionine + cobalt-precorrin-2 in the intracellular. MNXR37815_i (EC 2.1.1.151), encoded by MetaCyc_GJ8L_813_MONOMER.
- 2 H(+) + S-adenosyl-L-homocysteine + cobalt-precorrin-6A <=> S-adenosyl-L-methionine + cobalt-precorrin-5B in the intracellular. MNXR9218_i (EC 2.1.1.195), encoded by MetaCyc_GJ8L_805_MONOMER.
- H2O + cobalt-precorrin-5A <=> H(+) + cobalt-precorrin-5B + acetaldehyde in the intracellular. MNXR9226_i (EC 3.7.1.12), encoded by MetaCyc_GJ8L_809_MONOMER.
- 4-fluoro-L-threonine zwitterion + acetaldehyde <=> L-threonine zwitterion + fluoroacetaldehyde in the intracellular. fluoroacetaldehyde:L-threonine aldehydetransferase (EC 2.2.1.8), no gene assigned.
- protein polypeptide chain <=> a peptide in the intracellular. MNXR61742_i (EC 3.4.11.15, 3.4.11.20, 3.4.11.21, 3.4.11.3, 3.4.11.6, 3.4.18.1, 3.4.21.-, 3.4.21.1, 3.4.21.10, 3.4.21.100, 3.4.21.102, 3.4.21.103, 3.4.21.106, 3.4.21.107, 3.4.21.108, 3.4.21.109, 3.4.21.112, 3.4.21.117, 3.4.21.118, 3.4.21.12, 3.4.21.19, 3.4.21.2, 3.4.21.20, 3.4.21.25, 3.4.21.26, 3.4.21.3, 3.4.21.34, 3.4.21.35, 3.4.21.36, 3.4.21.37, 3.4.21.39, 3.4.21.4, 3.4.21.48, 3.4.21.49, 3.4.21.50, 3.4.21.53, 3.4.21.57, 3.4.21.59, 3.4.21.61, 3.4.21.62, 3.4.21.63, 3.4.21.64, 3.4.21.65, 3.4.21.66, 3.4.21.67, 3.4.21.70, 3.4.21.71, 3.4.21.76, 3.4.21.78, 3.4.21.79, 3.4.21.80, 3.4.21.81, 3.4.21.82, 3.4.21.90, 3.4.21.91, 3.4.21.92, 3.4.21.93, 3.4.21.94, 3.4.21.96, 3.4.21.97, 3.4.21.99, 3.4.22.1, 3.4.22.10, 3.4.22.15, 3.4.22.16, 3.4.22.2, 3.4.22.25, 3.4.22.27, 3.4.22.3, 3.4.22.30, 3.4.22.31, 3.4.22.32, 3.4.22.33, 3.4.22.34, 3.4.22.35, 3.4.22.37, 3.4.22.38, 3.4.22.39, 3.4.22.41, 3.4.22.42, 3.4.22.43, 3.4.22.44, 3.4.22.46, 3.4.22.47, 3.4.22.48, 3.4.22.50, 3.4.22.51, 3.4.22.52, 3.4.22.6, 3.4.22.67, 3.4.22.7, 3.4.22.8, 3.4.23.1, 3.4.23.12, 3.4.23.16, 3.4.23.18, 3.4.23.19, 3.4.23.2, 3.4.23.20, 3.4.23.21, 3.4.23.22, 3.4.23.23, 3.4.23.24, 3.4.23.25, 3.4.23.26, 3.4.23.28, 3.4.23.29, 3.4.23.3, 3.4.23.30, 3.4.23.31, 3.4.23.32, 3.4.23.34, 3.4.23.40, 3.4.23.41, 3.4.23.42, 3.4.23.44, 3.4.23.47, 3.4.23.49, 3.4.23.5, 3.4.24.1, 3.4.24.11, 3.4.24.12, 3.4.24.15, 3.4.24.17, 3.4.24.18, 3.4.24.20, 3.4.24.21, 3.4.24.22, 3.4.24.23, 3.4.24.24, 3.4.24.25, 3.4.24.26, 3.4.24.27, 3.4.24.28, 3.4.24.29, 3.4.24.30, 3.4.24.31, 3.4.24.33, 3.4.24.34, 3.4.24.35, 3.4.24.36, 3.4.24.37, 3.4.24.38, 3.4.24.39, 3.4.24.40, 3.4.24.41, 3.4.24.42, 3.4.24.43, 3.4.24.44, 3.4.24.45, 3.4.24.46, 3.4.24.47, 3.4.24.48, 3.4.24.49, 3.4.24.50, 3.4.24.51, 3.4.24.52, 3.4.24.53, 3.4.24.54, 3.4.24.6, 3.4.24.60, 3.4.24.61, 3.4.24.62, 3.4.24.63, 3.4.24.65, 3.4.24.66, 3.4.24.67, 3.4.24.69, 3.4.24.72, 3.4.24.73, 3.4.24.74, 3.4.24.78, 3.4.24.81, 3.4.24.83, 3.4.24.85, 3.4.25.1, 5.3.4.1), encoded by MetaCyc_GJ8L_4824_MONOMER or MetaCyc_GJ8L_259_MONOMER or MetaCyc_GJ8L_1118_MONOMER or MetaCyc_GJ8L_1344_MONOMER or MetaCyc_GJ8L_1790_MONOMER or MetaCyc_GJ8L_4638_MONOMER or MetaCyc_GJ8L_2108_MONOMER or MetaCyc_GJ8L_4569_MONOMER or MetaCyc_GJ8L_2714_MONOMER.
- H2O + a peptide <=> an L-amino acid + a peptide in the intracellular. MNXR61739_i (EC 3.4.11.1, 3.4.11.14, 3.4.11.16, 3.4.11.9, 3.4.16.5, 3.4.17.1, 3.4.17.18, 3.4.17.19), encoded by MetaCyc_GJ8L_4259_MONOMER or MetaCyc_GJ8L_415_MONOMER or MetaCyc_GJ8L_3532_MONOMER.
- L-proline + an L-amino acid <=> a dipeptide with proline at carboxy terminal + H2O in the intracellular. MNXR36926_i (EC 3.4.13.9), encoded by MetaCyc_GJ8L_189_MONOMER.
- H2O + protein polypeptide chain <=> an L-amino acid + a peptide in the intracellular. MNXR61741_i (EC 3.4.11.-, 3.4.11.13, 3.4.11.22, 3.4.11.23), encoded by MetaCyc_GJ8L_259_MONOMER or MetaCyc_GJ8L_415_MONOMER.
- 5-L-glutamyl amino acid + a peptide <=> a (5-L-glutamyl)-L-peptide + an L-amino acid in the intracellular. MNXR61958_i (EC 2.3.2.2), encoded by MetaCyc_GJ8L_4850_MONOMER.
- H2O + tripeptide <=> an L-amino acid + dipeptide in the intracellular. MNXR61746_i (EC 3.4.11.4), encoded by MetaCyc_GJ8L_1923_MONOMER.
- aspartate(1-) + an L-amino acid <=> β-aspartyl dipeptide + H2O in the intracellular. MNXR37938_i (EC 3.4.19.-), encoded by MetaCyc_GJ8L_306_MONOMER.
- H2O + oligopeptide <=> a peptide + dipeptide in the intracellular. MNXR61756_i (EC 3.4.14.2, 3.4.14.4, 3.4.15.1, 3.4.15.4, 3.4.15.5), encoded by MetaCyc_GJ8L_1565_MONOMER.
- H2O + a 5-oxoprolyl-peptide <=> a peptide + 5-oxo-L-prolinate in the intracellular. MNXR61767_i (EC 3.4.19.3, 3.4.19.6), encoded by MetaCyc_GJ8L_2447_MONOMER.
- H2O + a peptide with a leader sequence <=> a leader sequence + a peptide in the intracellular. MNXR61786_i (EC 3.4.21.89), encoded by MetaCyc_GJ8L_214_MONOMER.
- H2O + protein polypeptide chain <=> a peptide in the intracellular. MNXR61807_i (EC 3.4.24.-, 3.4.24.55, 3.4.24.76, 3.4.24.77), encoded by MetaCyc_GJ8L_1118_MONOMER or MetaCyc_GJ8L_1344_MONOMER or MetaCyc_GJ8L_1790_MONOMER or MetaCyc_GJ8L_4638_MONOMER.
- oligopeptide <=> a peptide in the intracellular. MNXR61783_i (EC 3.4.21.83, 3.4.24.16, 3.4.24.70), encoded by MetaCyc_GJ8L_1118_MONOMER or MetaCyc_GJ8L_1344_MONOMER or MetaCyc_GJ8L_1790_MONOMER or MetaCyc_GJ8L_4638_MONOMER or MetaCyc_GJ8L_4935_MONOMER.
- H2O + peptidoglycan <=> N-acetylmuramate + a peptide in the intracellular. MNXR61806_i (EC 3.4.24.32, 3.5.1.28), encoded by MetaCyc_GJ8L_351_MONOMER or MetaCyc_GJ8L_3659_MONOMER or MetaCyc_GJ8L_4045_MONOMER.
- H(+) + N-acetylglucosamine--N-acetylmuramyl-(pentapeptide) pyrophosphoryl-decaprenol + UDP <=> N-acetylmuramoyl-pentapeptide-diphospho-decaprenol + UDP-N-acetyl-alpha-D-glucosamine(2-) in the intracellular. MNXR62270_i (EC 2.4.1.227), encoded by MetaCyc_GJ8L_3278_MONOMER.
- UDP-N-acetylmuramoyl-L-alanyl-D-glutamyl-6-carboxy-L-lysyl-D-alanyl-D-alanine + trans,octacis-decaprenyl phosphate <=> N-acetylmuramoyl-pentapeptide-diphospho-decaprenol + UMP(2-) in the intracellular. MNXR62269_i (EC 2.7.8.-), encoded by MetaCyc_GJ8L_3281_MONOMER.
- UDP-N-acetylmuramoyl-L-alanyl-gamma-D-glutamyl-L-lysyl-D-alanyl-D-alanine(3-) + ditrans,octacis-undecaprenyl phosphate <=> undecaprenyldiphosphonato-N-acetylmuramoyl-L-alanyl-D-gamma-glutamyl-L-lysyl-D-alanyl-D-alanine + UMP(2-) in the intracellular. MNXR36198_i (EC 2.7.8.13), encoded by MetaCyc_GJ8L_3281_MONOMER.
- UMP(2-) + H2O <=> uridine + phosphate in the intracellular. RXN-14025, encoded by MetaCyc_GJ8L_2662_MONOMER.
- H2O + UDP-sugar <=> 2 H(+) + alpha-D-hexose 1-phosphate(2-) + UMP(2-) in the intracellular. MNXR64216_i (EC 3.6.1.45), encoded by MetaCyc_GJ8L_2662_MONOMER.
- nitrite + ferricytochrome <=> nitrate + ferrocytochrome in the intracellular. MNXR62049_i (EC 1.9.6.1), encoded by MetaCyc_GJ8L_569_MONOMER.
- glycerone phosphate + an electron-transfer-related quinol <=> an electron-transfer-related quinone + sn-glycerol 3-phosphate(2-) in the intracellular. MNXR49865_i (EC 1.1.5.3), encoded by MetaCyc_GJ8L_534_MONOMER or MetaCyc_GJ8L_535_MONOMER or MetaCyc_GJ8L_536_MONOMER or MetaCyc_GJ8L_4827_MONOMER.
- H(+) + ADP + 3-(3-sn-phosphatidyl)-sn-glycerol 1-phosphate <=> ATP + sn-glycerol 3-phosphate(2-) in the intracellular. MNXR63889_i, encoded by MetaCyc_GJ8L_697_MONOMER.
- an MDO-6-(glycerophospho)-D-glucose + 1,2-diacyl-sn-glycerol <=> an MDO-O-glucose + sn-glycerol 3-phosphate(2-) in the intracellular. MNXR62064_i (EC 2.7.8.20), encoded by MetaCyc_GJ8L_3433_MONOMER.
- sn-glycerol 1-phosphate(2-) + a diacylglycerol prolipoprotein <=> a prolipoprotein + sn-glycerol 3-phosphate(2-) in the intracellular. MNXR63856_i, encoded by MetaCyc_GJ8L_4184_MONOMER.
- hexadecanedioyl-CoA: C37H60N7O19P3S + sn-glycerol 3-phosphate(2-) <=> CoA + 1-C16:0-DCA-2-LPA: C19H35O9P in the intracellular. RXN-13805, encoded by MetaCyc_GJ8L_1965_MONOMER or MetaCyc_GJ8L_3865_MONOMER or MetaCyc_GJ8L_4435_MONOMER.
- Ubiquinone-8 + sn-glycerol 3-phosphate(2-) <=> ubiquinol-8 + glycerone phosphate in the intracellular. MNXR55516_i (EC 1.1.5.3, 1.1.99.5), encoded by MetaCyc_GJ8L_534_MONOMER or MetaCyc_GJ8L_535_MONOMER or MetaCyc_GJ8L_536_MONOMER or MetaCyc_GJ8L_4827_MONOMER.
- 2 H(+) + 2 a reduced cytochrome c-553 + pyruvate <=> 2 an oxidized cytochrome c-553 + (R)-lactate in the intracellular. MNXR61446_i (EC 1.1.2.5), encoded by MetaCyc_GJ8L_661_MONOMER.
- 4 H2O + 2 a peptidoglycan dimer (mycobacteria) <=> H(+) + a peptidoglycan with D,D cross-links (mycobacteria) + 4 D-alanine zwitterion + ω, mono-trans,octa-cis-decaprenyl diphosphate in the intracellular. MNXR21182_i, encoded by MetaCyc_GJ8L_4801_MONOMER.
- H(+) + ω, mono-trans,octa-cis-decaprenyl diphosphate + a peptidoglycan dimer (mycobacteria) <=> 2 N-acetylglucosamine--N-acetylmuramyl-(pentapeptide) pyrophosphoryl-decaprenol in the intracellular. MNXR21372_i (EC 2.4.1.-), no gene assigned.
- 4 H2O + 2 a peptidoglycan dimer (mycobacteria) <=> H(+) + a peptidoglycan with L,D cross-links (mycobacteria) + 4 D-alanine zwitterion + ω, mono-trans,octa-cis-decaprenyl diphosphate in the intracellular. MNXR21181_i, no gene assigned.
- H2O + D-alanyl-D-alanine <=> 2 D-alanine zwitterion in the intracellular. D-Ala-D-Ala dipeptidase (EC 3.4.13.22, 3.4.17.14), encoded by MetaCyc_GJ8L_1522_MONOMER.
- D-alanine zwitterion + UDP-N-acetylmuramoyl-L-alanyl-D-glutamyl-meso-2,6-diaminoheptanedioate-D-alanine(4-) <=> UDP-N-acetylmuramoyl-L-alanyl-D-glutamyl-6-carboxy-L-lysyl-D-alanyl-D-alanine + H2O in the intracellular. UDP-N-acetylmuramoyl-L-alanyl-D-glutamyl-6-carboxy-L-lysyl-D-alanyl-D-alanine carboxypeptidase (EC 3.4.17.8), encoded by MetaCyc_GJ8L_773_MONOMER or MetaCyc_GJ8L_4569_MONOMER.
- H(+) + a peptidoglycan with D,D cross-link (S. aureus) + 4 D-alanine zwitterion + Undecaprenyl diphosphate <=> 2 a peptidoglycan dimer (S. aureus) + 3 H2O in the intracellular. MNXR62278_i (EC 3.4.16.4), encoded by MetaCyc_GJ8L_773_MONOMER or MetaCyc_GJ8L_4569_MONOMER.
- a peptidoglycan dimer (meso-diaminopimelate containing) + 2 H2O <=> a peptidoglycan with D,D cross-links (meso-diaminopimelate containing) + 2 D-alanine zwitterion + Undecaprenyl diphosphate in the intracellular. MNXR62348_i (EC 3.4.16.4), encoded by MetaCyc_GJ8L_773_MONOMER or MetaCyc_GJ8L_4569_MONOMER.
- H(+) + a peptidoglycan with D,D cross-link (E. faecium) + 4 D-alanine zwitterion + Undecaprenyl diphosphate <=> 2 a peptidoglycan dimer (E. faeciums) + 3 H2O in the intracellular. MNXR62358_i (EC 3.4.16.4), encoded by MetaCyc_GJ8L_773_MONOMER or MetaCyc_GJ8L_4569_MONOMER.
- D-alanine zwitterion + a N-acetylglucosamine--N-acetylmuramyl-(tetrapeptide) pyrophosphoryl-undecaprenol <=> a lipid II + H2O in the intracellular. MNXR19851_i (EC 3.4.16.4), encoded by MetaCyc_GJ8L_773_MONOMER or MetaCyc_GJ8L_4569_MONOMER.
- D-alanine zwitterion + UDP-N-acetylmuramoyl-L-alanyl-γ-D-glutamyl-L-lysyl-D-alanine <=> UDP-N-acetylmuramoyl-L-alanyl-gamma-D-glutamyl-L-lysyl-D-alanyl-D-alanine(3-) + H2O in the intracellular. MNXR35070_i (EC 3.4.17.14), encoded by MetaCyc_GJ8L_773_MONOMER or MetaCyc_GJ8L_4569_MONOMER.
- H(+) + UDP-N-acetylmuramoyl-L-alanyl-gamma-D-glutamyl-L-lysyl-D-alanyl-D-alanine(3-) + ADP + phosphate <=> ATP + D-alanyl-D-alanine + UDP-N-acetylmuramoyl-L-alanyl-D-gamma-glutamyl-L-lysine(3-) in the intracellular. MNXR26369_i (EC 6.3.2.10), encoded by MetaCyc_GJ8L_3282_MONOMER.
- H2O + L-alanyl-gamma-D-glutamyl-meso-diaminopimelate-D-alanine <=> L-alanyl-gamma-D-glutamyl-meso-diaminopimelate + D-alanine zwitterion in the intracellular. MNXR26737_i (EC 3.4.17.13), encoded by MetaCyc_GJ8L_1194_MONOMER.
- L-alanyl-D-glutamate + meso-2,6-diaminopimelic acid dizwitterion <=> L-alanyl-gamma-D-glutamyl-meso-diaminopimelate + H2O in the intracellular. MNXR26670_i, encoded by MetaCyc_GJ8L_1398_MONOMER.
- undecaprenyldiphosphonato-N-acetyl-(N-acetylglucosaminyl)muramoyl-L-alanyl-gamma-D-glutamyl-L-lysyl-D-alanyl-D-alanine + peptidoglycan <=> peptidoglycan + Undecaprenyl diphosphate in the intracellular. MNXR61525_i (EC 2.4.1.129), encoded by MetaCyc_GJ8L_4801_MONOMER.
- H(+) + a peptidoglycan dimer (meso-diaminopimelate containing) + Undecaprenyl diphosphate <=> 2 N-acetylmuramoyl-L-alanyl-D-glutamyl-meso-2,6-diaminopimelyl-D-alanyl-D-alanine-diphosphoundecaprenyl-N-acetylglucosamine in the intracellular. MNXR63920_i (EC 2.4.1.129), encoded by MetaCyc_GJ8L_4597_MONOMER.